One subsystem of AGORA2 Streptococcus mutans SM1, a genome-scale metabolic model of Streptococcus mutans SM1, version 2.01: 3 reactions and 5 genes.

1. 8-amino-7-oxononanoate synthase, EC 2.3.1.47
   L-alanine + proton + Pimeloyl-CoA <-> 8-Amino-7-oxononanoate + Carbon dioxide + Coenzyme A  (cytosol)

2. adenosylmethionine-8-amino-7-oxononanoate transaminase, EC 2.6.1.62
   8-Amino-7-oxononanoate + S-Adenosyl-L-methionine <-> S-Adenosyl-4-methylthio-2-oxobutanoate + 7,8-Diaminononanoate  (cytosol)
   Genes: 857108.3.1411.peg

3. biotin-carboxyl-carrier-protein:carbon-dioxide ligase (ADP-forming)
   Holocarboxylase (biotin covalent bound to Lys residue of apoC) + ATP + Bicarbonate -> ADP + Carboxybiotin-carboxyl-carrier protein + proton + hydrogenphosphate  (cytosol)
   Genes: (SMU98_RS08095 and SMU98_RS03915 and SMU98_RS03925 and unknown gene) or WP_002307477.1

Subsystem: Biotin metabolism